Pathway: Cell cycle - Caulobacter - Caulobacter sp. FWC26
KEGG pathway cauf04112
Organism: Caulobacter sp. FWC26 (Prokaryotes > Bacteria > Alphaproteobacteria > Caulobacter)
Projected from a reference pathway through KEGG orthologs, so not all of it need apply to this organism.
Only part of this genome's gene assignments is listed here.
Class: Cellular Processes > Cell growth and death

Cell cycle progression of Caulobacter crescentus is implemented by an elaborate transcriptional regulatory network. During the life cycle, Caulobacter divides asymmetrically producing two distinct cell types with specialized development programs. The sessile stalked cell immediately initiates a new round of division cycle, whereas the motile swarmer cell remains in the G1 phase for a defined interval before differentiating into the stalked cell and entering into the S phase. The division process is centered around three master regulator proteins, DnaA, GcrA, and CtrA. DnaA and GcrA together drive the synthesis of proteins needed to complete DNA replication. CtrA controls the transcription of a diverse group of genes, which are required for essential morphological, metabolic, and cell cycle events.

[Interactions and regulation (reference wiring, genes placed by orthology)]
- dnaA induces expression of CSW63_09355 [gcrA] and CSW63_11720 [dnaB].
- CSW63_09355 [gcrA] induces expression of CSW63_06265 [ctrA] and CSW63_08340 [pleC].
- CSW63_09355 [gcrA] represses expression of CSW63_11720 [dnaB].
- CSW63_08340 [pleC] activates CSW63_08440 [pleD] by phosphorylation.
- CSW63_08340 [pleC] inhibits CSW63_08435 [divK] by dephosphorylation.
- CSW63_08340 [pleC] binds CSW63_17265 [divJ].
- CSW63_08435 [divK] inhibits CSW63_17180 [cckA].
- CSW63_17180 [cckA] activates CSW63_02710 [chpT] by phosphorylation.
- CSW63_02710 [chpT] activates CSW63_06265 [ctrA] by phosphorylation.
- CSW63_02710 [chpT] inhibits CSW63_19510 [cpdR] by phosphorylation.
- CSW63_06265 [ctrA] induces expression of CSW63_08435 [divK], ftsZ, ftsA, ftsW, murG, CSW63_20645 [ccrM], CSW63_06700 [flp]/CSW63_18990 [flp], CSW63_08440 [pleD] and CSW63_12295 [dgcB].
- CSW63_17265 [divJ] activates CSW63_08435 [divK] and CSW63_08440 [pleD] by phosphorylation.
- CSW63_12865 [lon] inhibits CSW63_20645 [ccrM].
- The complex of CSW63_12880 [clpP] + clpX inhibits CSW63_06265 [ctrA].
- The complex of CSW63_12880 [clpP] + clpX inhibits CSW63_19510 [cpdR].

[Genes]
- CSW63_12865: endopeptidase La [K01338; EC 3.4.21.53]
- CSW63_12880: ATP-dependent Clp protease proteolytic subunit [K01358; EC 3.4.21.92]
- dnaA (CSW63_01645): chromosomal replication initiator protein DnaA [K02313]
- CSW63_11720: replicative DNA helicase [K02314; EC 5.6.2.3]
- CSW63_08440: PleD family two-component system response regulator [K02488; EC 2.7.7.65]
- murG (CSW63_07940): undecaprenyldiphospho-muramoylpentapeptide beta-N-acetylglucosaminyltransferase [K02563; EC 2.4.1.227]
- CSW63_06700: Flp family type IVb pilin [K02651]
- CSW63_18990: Flp family type IVb pilin [K02651]
- ftsZ (CSW63_07990): cell division protein FtsZ [K03531]
- clpX (CSW63_12870): ATP-dependent Clp protease ATP-binding subunit ClpX [K03544]
- ftsW (CSW63_07935): putative lipid II flippase FtsW [K03588; EC 2.4.99.28]
- ftsA (CSW63_07980): cell division protein FtsA [K03590]
- CSW63_08340: PAS domain-containing protein [K07716; EC 2.7.13.3]
- CSW63_17265: sensor histidine kinase [K11357; EC 2.7.13.3]
- CSW63_08435: response regulator [K11443]
- CSW63_20645: site-specific DNA-methyltransferase [K13581; EC 2.1.1.72]
- CSW63_09355: GcrA cell cycle regulator [K13583]
- CSW63_06265: DNA-binding response regulator [K13584]
- CSW63_17180: response regulator [K13587; EC 2.7.13.3]
- CSW63_02710: histidine phosphotransferase [K13588]
- CSW63_19510: response regulator [K13589]
- CSW63_12295: diguanylate cyclase [K13590; EC 2.7.7.65]
- CSW63_12255: PleD family two-component system response regulator [K13591]
